KBase model GCF_000019405.1: Lipopolysaccharide biosynthesis
Organism: Histophilus somni 2336
18 reactions and 13 genes.
The model file names no subsystems; reactions are grouped by the subsystem or pathway that their identifiers have in BiGG, VMH, KEGG or MetaCyc, so a group may be only a fragment of its pathway.

1. phosphoenolpyruvate:D-arabinose-5-phosphate C-(1-carboxyvinyl)transferase (phosphate-hydrolysing, 2-carboxy-2-oxoethyl-forming), EC 2.5.1.55, 4.1.2.16
   H2O + Phosphoenolpyruvate + D-Arabinose5-phosphate -> Phosphate + 3-Deoxy-D-manno-octulosonate8-phosphate  (cytosol)
   Genes: kdsA

2. 3-Deoxy-D-manno-octulosonate-8-phosphate 8-phosphohydrolase, EC 3.1.3.45
   H2O + 3-Deoxy-D-manno-octulosonate8-phosphate -> Phosphate + KDO  (cytosol)
   Genes: HSM_RS07190

3. CTP:3-deoxy-D-manno-octulosonate cytidylyltransferase, EC 2.7.7.38
   CTP + KDO -> PPi + H+ + CMP-KDO  (cytosol)
   Genes: kdsB

4. CMP-3-deoxy-D-manno-oct-2-ulosonate:lipid IVA 3-deoxy-D-manno-oct-2-ulosonate transferase, EC 2.4.99.12
   CMP-KDO + Lipid IV(A) -> CMP + H+ + KDO-lipid IV(A)  (cytosol)

5. CMP-3-deoxy-D-manno-oct-2-ulosonate:(KDO)-lipid IVA 3-deoxy-D-manno-oct-2-ulosonate transferase, EC 2.4.99.13
   CMP-KDO + KDO-lipid IV(A) -> CMP + H+ + kdo2-lipid iva  (cytosol)

6. Endotoxin Synthesis (lauroyl transferase), EC 2.3.1.-, 2.3.1.241
   kdo2-lipid iva + Dodecanoyl-ACP -> Lauroyl-KDO2-lipid IV(A) + ACP  (cytosol)
   Genes: HSM_RS04790 and lpxM

7. Endotoxin Synthesis (myristoyl transferase), EC 2.3.1.-
   Lauroyl-KDO2-lipid IV(A) + Myristoyl-ACP -> kdo2-lipid a + ACP  (cytosol)

8. (R)-3-Hydroxytetradecanoly-[acyl-carrier-protein]:UDP-N-acetyl-glucosamine 3-O-(3-hydroxytetradecanoyl)transferase, EC 2.3.1.129
   UDP-N-acetylglucosamine + H+ + HMA -> UDP-3-O-(beta-hydroxymyristoyl)-N-acetylglucosamine + ACP  (cytosol)
   Genes: lpxA

9. UDP-3-O-[(3R)-3-hydroxymyristoyl]-N-acetylglucosamine amidohydrolase, EC 3.5.1.108
   H2O + UDP-3-O-(beta-hydroxymyristoyl)-N-acetylglucosamine <-> Acetate + UDP-3-O-(beta-hydroxymyristoyl)-D-glucosamine  (cytosol)
   Genes: lpxC

10. (3R)-3-hydroxymyristoyl-[acyl-carrier protein]:UDP-3-O-[(3R)-3-hydroxymyristoyl]-alpha-D-glucosamine N-acetyltransferase, EC 2.3.1.191
   UDP-3-O-(beta-hydroxymyristoyl)-D-glucosamine + HMA -> UDP-2,3-bis(3-hydroxytetradecanoyl)glucosamine + ACP  (cytosol)
   Genes: lpxD

11. UDP-2,3-bis(3-hydroxytetradecanoyl)glucosamine:2,3-bis-(3-hydroxytetradecanoyl)-alpha-D-glucosaminyl-1-phosphate 2,3-bis(3-hydroxytetradecanoyl)-glucosaminyltransferase, EC 2.4.1.182
   UDP-2,3-bis(3-hydroxytetradecanoyl)glucosamine + Lipid X <-> UDP + Lipid A disaccharide  (cytosol)
   Genes: lpxB

12. ATP:2,3,2',3'-tetrakis(3-hydroxytetradecanoyl)-D-glucosaminyl-beta-D-1,6-glucosaminyl-alpha-phosphate 4-O'-phosphotransferase, EC 2.7.1.130
   ATP + Lipid A disaccharide <-> ADP + H+ + Lipid IV(A)  (cytosol)
   Genes: lpxK

13. UDP-2,3-bis[(3R)-3-hydroxymyristoyl]-alpha-D-glucosamine 2,3-bis[(3R)-3-hydroxymyristoyl]-beta-D-glucosaminyl 1-phosphate phosphohydrolase, EC 3.6.1.54
   H2O + UDP-2,3-bis(3-hydroxytetradecanoyl)glucosamine -> 2 H+ + UMP + Lipid X  (cytosol)
   Genes: lpxH

14. D-glycero-beta-D-manno-heptose-7-phosphate aldose-ketose-isomerase, EC 5.3.1.28
   Sedoheptulose7-phosphate -> D-Glycero-D-manno-heptose7-phosphate  (cytosol)

15. ATP:D-glycero-beta-D-manno-heptose 7-phosphate 1-phosphotransferase, EC 2.7.1.167
   ATP + D-Glycero-D-manno-heptose7-phosphate -> ADP + H+ + D-Glycero-D-manno-heptose1-7-bisphosphate  (cytosol)

16. D-glycero-beta-D-manno-heptose 1,7-bisphosphate 7-phosphohydrolase, EC 3.1.3.82
   H2O + D-Glycero-D-manno-heptose1-7-bisphosphate -> Phosphate + D-Glycero-D-manno-heptose1-phosphate  (cytosol)
   Genes: gmhB

17. ATP:D-glycero-beta-D-manno-heptose 1-phosphate adenylyltransferase, EC 2.7.7.70
   ATP + D-Glycero-D-manno-heptose1-phosphate -> PPi + ADP-D-glycero-D-manno-heptose  (cytosol)

18. ADP-D-glycero-D-manno-heptose 6-epimerase, EC 5.1.3.20
   ADP-D-glycero-D-manno-heptose <-> ADP-L-glycero-D-manno-heptose  (cytosol)
   Genes: rfaD

Genes: lpxK, kdsA, HSM_RS07190, gmhB, lpxB, lpxD, lpxC, kdsB, HSM_RS04790, lpxM, lpxA, lpxH, rfaD